Model Exported from COBRA Toolbox (emilpaulitz/PCM): Alanine, aspartate and glutamate metabolism
Organism: an organism or community that the file does not name
20 reactions and 38 genes.

1. N6-(1,2-dicarboxyethyl)AMP AMP-lyase (fumarate-forming) (R01083), EC 4.3.2.2
   adenylo-succinate → Adenosine 5-monophosphate + Fumarate  (chloroplast)
   Genes: ATZin9_1G41110 or ATZin9_4G26350

2. 2-(Nomega-L-arginino)succinate arginine-lyase (fumarate-forming) (R01086), EC 4.3.2.1
   N-(L-Arginino)succinate ⇌ L-Arginine + 2 H+, proton + Fumarate  (chloroplast)
   Genes: ATZin9_5G19190

3. L-glutamate:NAD+ oxidoreductase (transaminating) (R00093), EC 1.4.1.14
   NADH + alpha-Ketoglutarate, 2-Oxoglutarate + Glutamine + H+, proton → NAD+ + 2 Glutamate  (chloroplast)
   Genes: ATZin9_5G51920

4. L-Aspartate:2-oxoglutarate aminotransferase (R00355), EC 2.6.1.1
   alpha-Ketoglutarate, 2-Oxoglutarate + Aspartate ⇌ Glutamate + Oxaloacetate  (chloroplast)
   Genes: ATZin9_2G23190 or ATZin9_4G39400

5. 5-phosphoribosylamine:diphosphate phospho-alpha-D-ribosyltransferase (glutamate-amidating) (R01072), EC 2.4.2.14
   Diphosphate, Pyrophosphate + Glutamate + 5-phospho-beta-D-ribosylaminium ⇌ H2O, water + Glutamine + 5-Phosphoribosyl 1-pyrophosphate  (chloroplast)
   Genes: ATZin9_2G17970 or ATZin9_4G42160 or ATZin9_4G46140

6. L-glutamine amidohydrolase (R00256), EC 1.4.7.1, 2.6.1.85, 6.3.4.2, 6.3.5.5
   H2O, water + Glutamine → Ammonia + Glutamate  (chloroplast)
   Genes: ATZin9_2G29380 or ATZin9_2G41300 or ATZin9_5G13010 or ATZin9_5G51920

7. L-glutamate:NADP+ oxidoreductase (deaminating) (R00248), EC 1.4.1.13, 1.4.1.3, 1.4.1.4
   H2O, water + NADP+ + Glutamate ⇌ NADPH + Ammonia + alpha-Ketoglutarate, 2-Oxoglutarate + H+, proton  (chloroplast)
   Genes: P28998
   Note: Imported from aragem model, gpr from Uniprot

8. L-glutamate:NADP+ oxidoreductase (transaminating) (R00114), EC 1.4.1.13
   NADPH + alpha-Ketoglutarate, 2-Oxoglutarate + Glutamine + H+, proton → NADP+ + 2 Glutamate  (chloroplast)
   Genes: ATZin9_5G51920

9. L-glutamate:NAD+ oxidoreductase (deaminating) (R00243), EC 1.4.1.14, 1.4.1.2, 1.4.1.3
   H2O, water + NAD+ + Glutamate ⇌ NADH + Ammonia + alpha-Ketoglutarate, 2-Oxoglutarate + H+, proton  (chloroplast)
   Genes: At5g53460
   Note: Imported from aragem model, gpr from Uniprot

10. 4-aminobutanoate:2-oxoglutarate aminotransferase (R01648), EC 2.6.1.19
   alpha-Ketoglutarate, 2-Oxoglutarate + H+, proton + 4-Aminobutanoate ⇌ Glutamate + Succinate semialdehyde  (chloroplast)
   Genes: Potri.016G018500 or Potri.006G020900
   Note: Evidence and GPR from Uniprot or BRENDA

11. L-glutamate 1-carboxy-lyase (4-aminobutanoate-forming) (R00261), EC 4.1.1.15
   Glutamate + H+, proton → CO2, carbon dioxide + 4-Aminobutanoate  (chloroplast)
   Genes: Potri.T059300 or Potri.010G100500 or Potri.T059200 or Potri.008G141100 or Potri.004G075300 or Potri.004G075200 or Potri.012G039000
   Note: Evidence and GPR from Uniprot or BRENDA

12. carbon-dioxide:ammonia ligase (ADP-forming,carbamate-phosphorylating) (R00149), EC 6.3.4.16
   H2O, water + 2 Adenosine 5-triphosphate + CO2, carbon dioxide + Ammonia → 2 Adenosine 5-diphosphate + Orthophosphate + 3 H+, proton + Carbamoyl phosphate  (chloroplast)
   Genes: At1g29900
   Note: Imported from aragem model, gpr from Uniprot

13. succinate-semialdehyde:NAD+ oxidoreductase (R00713), EC 1.2.1.16, 1.2.1.24
   H2O, water + NAD+ + Succinate semialdehyde → NADH + H+, proton + Succinate  (chloroplast)
   Genes: Potri.016G102000 or Potri.010G174000 or Potri.008G081900
   Note: Evidence and GPR from Uniprot or BRENDA

14. L-Aspartic acid:oxygen oxidoreductase (deaminating) (R00357), EC 1.4.3.16
   H2O, water + O2, oxygen + Aspartate → Ammonia + Hydrogen peroxide + Oxaloacetate  (chloroplast)
   Genes: ATZin9_5G22570

15. Asp aminotransferase (R00400), EC 2.6.1.12
   Oxaloacetate + L-Alanine ⇌ Pyruvate + Aspartate  (chloroplast)
   Genes: ATZin9_2G23190 or ATZin9_4G39400

16. L-Citrulline:L-aspartate ligase (AMP-forming) (R01954), EC 6.3.4.5
   Adenosine 5-triphosphate + Aspartate + L-Citrulline → Diphosphate, Pyrophosphate + Adenosine 5-monophosphate + N-(L-Arginino)succinate  (chloroplast)
   Genes: ATZin9_4G32250

17. L-aspartate:L-glutamine amido-ligase (AMP-forming) (R00578), EC 6.3.5.4
   H2O, water + Adenosine 5-triphosphate + Aspartate + Glutamine → Diphosphate, Pyrophosphate + Adenosine 5-monophosphate + Glutamate + H+, proton + L-Asparagine  (chloroplast)

18. L-asparagine amidohydrolase (R00485), EC 3.5.1.1, 3.5.1.38, 3.5.5.4
   H2O, water + L-Asparagine → Ammonia + Aspartate  (chloroplast)
   Genes: Potri.004G199600 or Potri.006G207700 or Potri.009G161001 or Potri.016G074200 or Potri.002G122900 or Potri.014G080600 or Potri.012G063400 or Potri.014G022900
   Note: Evidence and GPR from Uniprot or BRENDA

19. 2-oxoglutaramate amidohydrolase (R00269), EC 3.5.1.111, 3.5.1.3
   H2O, water + 2-Oxoglutaramate → Ammonia + alpha-Ketoglutarate, 2-Oxoglutarate + H+, proton  (chloroplast)
   Genes: At5g12040
   Note: Imported from aragem model, gpr from Uniprot

20. 2-oxosuccinamate amidohydrolase (R00348), EC 3.5.1.3
   H2O, water + 2-Oxosuccinamate → Ammonia + Oxaloacetate + H+, proton  (chloroplast)
   Genes: At5g12040
   Note: Imported from aragem model, gpr from Uniprot

Genes: ATZin9_5G51920, ATZin9_2G29380, ATZin9_2G41300, ATZin9_5G13010, ATZin9_2G23190, ATZin9_4G39400, ATZin9_5G22570, ATZin9_2G17970, ATZin9_4G42160, ATZin9_4G46140, ATZin9_1G41110, ATZin9_4G26350, ATZin9_5G19190, ATZin9_4G32250, At1g29900, P28998, At5g12040, At5g53460, Potri.004G199600, Potri.006G207700, Potri.009G161001, Potri.016G074200, Potri.002G122900, Potri.014G080600, Potri.012G063400, Potri.014G022900, Potri.016G102000, Potri.010G174000, Potri.008G081900, Potri.016G018500, Potri.006G020900, Potri.T059300, Potri.010G100500, Potri.T059200, Potri.008G141100, Potri.004G075300, Potri.004G075200, Potri.012G039000